One subsystem of Gut microbiome atlas model msp_1046, a genome-scale metabolic model of Clostridium tertium (metagenomic species pangenome msp_1046): 25 reactions.
The model file names no subsystems; reactions are grouped by the subsystem or pathway that their identifiers have in BiGG, VMH, KEGG or MetaCyc, so a group may be only a fragment of its pathway.

reaction | equation | compartment | EC | gene rule | PMID
UDPglucose 4-epimerase | UDP-glucose <-> UDP-galactose | cytosol | 5.1.3.2 | - | -
UDPglucose:alpha-D-galactose-1-phosphate uridylyltransferase | UDP-glucose + D-Galactose 1-phosphate <-> UDP-galactose + Glucose-1-phosphate | cytosol | 2.7.7.12 | - | -
Galactosylglycerol galactohydrolase | H2O + Galactosylglycerol -> Glycerol + Galactose | cytosol | 3.2.1.22 | - | -
ATP:D-galactose 1-phosphotransferase | ATP + Galactose -> ADP + D-Galactose 1-phosphate | cytosol | 2.7.1.6 | - | -
D-Galactose:oxygen 6-oxidoreductase | H2O + O2 + Galactose -> H2O2 + H+ + D-Galactonate | cytosol | 1.1.3.9 | - | -
D-Galactonate hydro-lyase | D-Galactonate -> H2O + 2-Dehydro-3-deoxy-D-galactonate | cytosol | 4.2.1.6 | - | -
1-alpha-D-Galactosyl-myo-inositol galactohydrolase | H2O + Galactinol -> Galactose + L-Inositol | cytosol | 3.2.1.22 | - | -
Epimelibiose galactohydrolase | H2O + Epimelibiose -> Galactose + D-Mannose | cytosol | 3.2.1.22 | - | -
Melibiitol galactohydrolase | H2O + Melibiitol -> Galactose + Sorbitol | cytosol | 3.2.1.22 | - | -
D-Galactose 6-phosphate ketol-isomerase | 6-Phospho-D-galactose <-> D-Tagatose 6-phosphate | cytosol | 5.3.1.26 | - | -
ATP:D-tagatose-6-phosphate 1-phosphotransferase | ATP + D-Tagatose 6-phosphate -> ADP + D-Tagatose 1,6-biphosphate | cytosol | 2.7.1.11, 2.7.1.144, 2.7.1.145, 2.7.1.56 | - | -
D-Tagatose 1,6-bisphosphate triosephosphate lyase | D-Tagatose 1,6-biphosphate <-> Glycerone-phosphate + Glyceraldehyde3-phosphate | cytosol | 4.1.2.40 | - | -
ITP:D-Tagatose 6-phosphate 1-phosphotransferase | ITP + D-Tagatose 6-phosphate <-> IDP + D-Tagatose 1,6-biphosphate | cytosol | 2.7.1.11 | - | -
CTP:D-Tagatose 6-phosphate 1-phosphotransferase | CTP + D-Tagatose 6-phosphate -> CDP + D-Tagatose 1,6-biphosphate | cytosol | 2.7.1.11 | - | -
UTP:D-Tagatose 6-phosphate 1-phosphotransferase | UTP + D-Tagatose 6-phosphate -> UDP + D-Tagatose 1,6-biphosphate | cytosol | 2.7.1.11 | - | -
a-galactosidase (stachyose) | H2O + Stachyose -> Galactose + Melitose | cytosol | 3.2.1.22 | - | -
Raffinose galactohydrolase | H2O + Melitose -> Sucrose + Galactose | cytosol | 3.2.1.22 | - | -
alpha-D-Glucoside glucohydrolase | H2O + Sucrose -> D-Glucose + D-Fructose | cytosol | 3.2.1.20, 3.2.1.26, 3.2.1.48 | - | -
Raffinose fructohydrolase | H2O + Melitose -> D-Fructose + Melibiose | cytosol | 3.2.1.26 | - | -
alpha-D-Glucoside glucohydrolase | H2O + Melibiose -> D-Glucose + Galactose | cytosol | 3.2.1.20, 3.2.1.22 | - | -
Stachyose fructohydrolase | H2O + Stachyose -> D-Fructose + Manninotriose | cytosol | 3.2.1.26 | - | -
rxn03838 | H2O + Manninotriose -> Galactose + Melibiose | cytosol | 3.2.1.22 | - | -
Protein-N(pai)-phosphohistidine:sugar N(pai)-phosphotransferase | H+ + Dulcose + Protein N-pros-phosphohistidine -> Galactitol 1-phosphate + Protein histidine | cytosol | 2.7.1.69 | - | -
Protein-N(pai)-phosphohistidine:N-Acetyl-D-galactosamine | H+ + N-Acetyl-D-chondrosamine + Protein N-pros-phosphohistidine -> N-Acetyl-D-galactosamine 6-phosphate + Protein histidine | cytosol | 2.7.1.69 | - | -
Protein-N(pai)-phosphohistidine:D-Galactosamine | H+ + D-Chondrosamine + Protein N-pros-phosphohistidine -> D-Galactosamine 6-phosphate + Protein histidine | cytosol | 2.7.1.69 | - | -

Subsystem: Galactose metabolism